One subsystem of ModelinRefCondition_mlthf_c (bgoli/cbmpy-dev), a genome-scale metabolic model of an organism or community that the file does not name: 23 reactions.
The model file names no subsystems; reactions are grouped by the subsystem or pathway that their identifiers have in BiGG, VMH, KEGG or MetaCyc, so a group may be only a fragment of its pathway.

1. Na+/glutamate symport (periplasm)
   L-Glutamate [periplasm] + Sodium [periplasm] → L-Glutamate [cytosol] + Sodium [cytosol]

2. hydrogen transport
   H2 [periplasm] ⇌ H2 [cytosol]

3. manganese (Mn+2) transport in via proton symport (periplasm)
   H+ [periplasm] + Mn2+ [periplasm] → H+ [cytosol] + Mn2+ [cytosol]

4. Bicarbonate transport via ABC system (periplasm)
   ATP [cytosol] + H2O [cytosol] + Bicarbonate [periplasm] → ADP [cytosol] + H+ [cytosol] + Bicarbonate [cytosol] + Phosphate [cytosol]

5. Bicarbonate transport (Na/HCO3 cotransport periplasme)
   Sodium [periplasm] + Bicarbonate [periplasm] → Bicarbonate [cytosol] + Sodium [cytosol]

6. L-histidine transport via ABC system (periplasm), EC 3.6.3.21
   ATP [cytosol] + H2O [cytosol] + L-Histidine [periplasm] → ADP [cytosol] + H+ [cytosol] + Phosphate [cytosol] + L-Histidine [cytosol]

7. putrescine transport in via proton symport
   H+ [periplasm] + Putrescine [periplasm] → H+ [cytosol] + Putrescine [cytosol]

8. L-proline transport via ABC system (periplasm)
   ATP [cytosol] + H2O [cytosol] + L-Proline [periplasm] → ADP [cytosol] + H+ [cytosol] + Phosphate [cytosol] + L-Proline [cytosol]

9. acetate reversible transport via proton symport (periplasm)
   H+ [periplasm] + Acetate [periplasm] ⇌ H+ [cytosol] + Acetate [cytosol]

10. L-alanine transport via ABC system (periplasm)
   ATP [cytosol] + H2O [cytosol] + L-Alanine [periplasm] → ADP [cytosol] + H+ [cytosol] + Phosphate [cytosol] + L-Alanine [cytosol]

11. D-glucose transport in via proton symport (periplasm)
   H+ [periplasm] + D-Glucose [periplasm] ⇌ D-Glucose [cytosol] + H+ [cytosol]

12. putrescine transport via ABC system (periplasm), EC 3.6.3.31
   ATP [cytosol] + H2O [cytosol] + Putrescine [periplasm] → ADP [cytosol] + H+ [cytosol] + Phosphate [cytosol] + Putrescine [cytosol]

13. L-leucine transport via ABC system (periplasm)
   ATP [cytosol] + H2O [cytosol] + L-Leucine [periplasm] → ADP [cytosol] + H+ [cytosol] + Phosphate [cytosol] + L-Leucine [cytosol]

14. CO2 transport via diffusion ( cytosol to periplasm )
   CO2 [cytosol] → CO2 [periplasm]

15. L-arginine transport via ABC system (periplasm), EC 3.6.3.21
   ATP [cytosol] + H2O [cytosol] + L-Arginine [periplasm] → ADP [cytosol] + H+ [cytosol] + Phosphate [cytosol] + L-Arginine [cytosol]

16. co transport via diffusion (periplasm to cytosol)
   Carbon monoxide [periplasm] ⇌ Carbon monoxide [cytosol]

17. L-lysine transport via ABC system (periplasm), EC 3.6.3.21
   ATP [cytosol] + H2O [cytosol] + L-Lysine [periplasm] → ADP [cytosol] + H+ [cytosol] + Phosphate [cytosol] + L-Lysine [cytosol]

18. calcium transport via ABC system (periplasm), EC 3.6.3, 3.6.3.8
   ATP [cytosol] + H2O [cytosol] + Calcium [periplasm] → ADP [cytosol] + H+ [cytosol] + Phosphate [cytosol] + Calcium [cytosol]

19. Nitrate transport via ABC system (periplasm), EC 3.6.3.26
   ATP [cytosol] + H2O [cytosol] + Nitrate [periplasm] → ADP [cytosol] + H+ [cytosol] + Phosphate [cytosol] + Nitrate [cytosol]

20. spermidine transport via ABC system (periplasm), EC 3.6.3.31
   ATP [cytosol] + H2O [cytosol] + Spermidine [periplasm] → ADP [cytosol] + H+ [cytosol] + Phosphate [cytosol] + Spermidine [cytosol]

21. H2O transport via diffusion (periplasm)
   H2O [periplasm] ⇌ H2O [cytosol]

22. L-glutamine transport via ABC system (periplasm), EC 3.6.3.21
   ATP [cytosol] + H2O [cytosol] + L-Glutamine [periplasm] → ADP [cytosol] + H+ [cytosol] + Phosphate [cytosol] + L-Glutamine [cytosol]

23. Cyanate transport via proton symport (periplasm)
   H+ [periplasm] + Cyanate [periplasm] → H+ [cytosol] + Cyanate [cytosol]

Subsystem: Transport, Inner Membrane